# Biosynthesis of amino acids - Verrucomicrobia bacterium S94
KEGG pathway vbs01230
Organism: Verrucomicrobia bacterium S94 (Prokaryotes > Bacteria > Verrucomicrobiota > unclassified Verrucomicrobia)
Derived from the reference map by orthology, which does not show that the pathway is active here.
Class: Pathway map

Valine/isoleucine biosynthesis, pyruvate => valine / 2-oxobutanoate => isoleucine (module M00019, complete in this genome):
(1) Pyruvate => (S)-2-Acetolactate. (S)-2-Acetolactate + CO2 <=> 2 Pyruvate (R00226, EC 2.2.1.6). Catalysed by acetolactate synthase I/II/III large subunit: ilvB (EGM51_08520); acetolactate synthase I/III small subunit: ilvN (EGM51_08515).
(2) (S)-2-Acetolactate <=> 3-Hydroxy-3-methyl-2-oxobutanoic acid (R05071, EC 1.1.1.86). Catalysed by ketol-acid reductoisomerase: ilvC (EGM51_15535).
(3) 3-Hydroxy-3-methyl-2-oxobutanoic acid => (R)-2,3-Dihydroxy-3-methylbutanoate. (R)-2,3-Dihydroxy-3-methylbutanoate + NADP+ <=> 3-Hydroxy-3-methyl-2-oxobutanoic acid + NADPH + H+ (R04440, EC 1.1.1.86). Catalysed by ketol-acid reductoisomerase: ilvC.
* Alternative to steps 2-3: (S)-2-Acetolactate => (R)-2,3-Dihydroxy-3-methylbutanoate. (R)-2,3-Dihydroxy-3-methylbutanoate + NADP+ <=> (S)-2-Acetolactate + NADPH + H+ (R04439, EC 1.1.1.86). Catalysed by ketol-acid reductoisomerase: ilvC.
(4) (R)-2,3-Dihydroxy-3-methylbutanoate => 3-Methyl-2-oxobutanoic acid. (R)-2,3-Dihydroxy-3-methylbutanoate <=> 3-Methyl-2-oxobutanoic acid + H2O (R04441, EC 4.2.1.9). Catalysed by dihydroxy-acid dehydratase: ilvD (EGM51_07905), ilvD (EGM51_13660).
(5) 3-Methyl-2-oxobutanoic acid <=> L-Valine. L-Valine + 2-Oxoglutarate <=> 3-Methyl-2-oxobutanoic acid + L-Glutamate (R01214, EC 2.6.1.42). Catalysed by branched-chain amino acid aminotransferase: ilvE (EGM51_05110).
(6) New starting compound: 2-Oxobutanoate => (S)-2-Aceto-2-hydroxybutanoate. Pyruvate + 2-Oxobutanoate <=> (S)-2-Aceto-2-hydroxybutanoate + CO2 (R08648, EC 2.2.1.6). Catalysed by acetolactate synthase I/II/III large subunit: ilvB; acetolactate synthase I/III small subunit: ilvN.
(7) (S)-2-Aceto-2-hydroxybutanoate <=> (R)-3-Hydroxy-3-methyl-2-oxopentanoate (R05069, EC 1.1.1.86). Catalysed by ketol-acid reductoisomerase: ilvC.
(8) (R)-3-Hydroxy-3-methyl-2-oxopentanoate => (R)-2,3-Dihydroxy-3-methylpentanoate. (R)-2,3-Dihydroxy-3-methylpentanoate + NADP+ <=> (R)-3-Hydroxy-3-methyl-2-oxopentanoate + NADPH + H+ (R05068, EC 1.1.1.86). Catalysed by ketol-acid reductoisomerase: ilvC.
(9) (R)-2,3-Dihydroxy-3-methylpentanoate => (S)-3-Methyl-2-oxopentanoic acid. (R)-2,3-Dihydroxy-3-methylpentanoate <=> (S)-3-Methyl-2-oxopentanoic acid + H2O (R05070, EC 4.2.1.9). Catalysed by dihydroxy-acid dehydratase: ilvD.
(10) (S)-3-Methyl-2-oxopentanoic acid <=> L-Isoleucine. L-Isoleucine + 2-Oxoglutarate <=> (S)-3-Methyl-2-oxopentanoic acid + L-Glutamate (R02199, EC 2.6.1.42). Catalysed by branched-chain amino acid aminotransferase: ilvE.

Methionine biosynthesis, aspartate => homoserine => methionine (module M00017, complete in this genome):
(1) L-Aspartate => 4-Phospho-L-aspartate. ATP + L-Aspartate <=> ADP + 4-Phospho-L-aspartate (R00480, EC 2.7.2.4). Catalysed by aspartate kinase: EGM51_02470.
(2) 4-Phospho-L-aspartate => L-Aspartate 4-semialdehyde. L-Aspartate 4-semialdehyde + Orthophosphate + NADP+ <=> 4-Phospho-L-aspartate + NADPH + H+ (R02291, EC 1.2.1.11). Catalysed by aspartate-semialdehyde dehydrogenase: asd (EGM51_09355).
(3) L-Aspartate 4-semialdehyde => L-Homoserine. L-Homoserine + NAD+ <=> L-Aspartate 4-semialdehyde + NADH + H+ (R01773, EC 1.1.1.3). Catalysed by homoserine dehydrogenase: EGM51_02465. Alternatively: L-Homoserine + NADP+ <=> L-Aspartate 4-semialdehyde + NADPH + H+ (R01775, EC 1.1.1.3). Catalysed by homoserine dehydrogenase: EGM51_02465.
(4) L-Homoserine => O-Succinyl-L-homoserine. Succinyl-CoA + L-Homoserine <=> CoA + O-Succinyl-L-homoserine (R01777, EC 2.3.1.46). Catalysed by homoserine O-succinyltransferase/O-acetyltransferase: metA (EGM51_14520).
(5) O-Succinyl-L-homoserine => L-Cystathionine. O-Succinyl-L-homoserine + L-Cysteine <=> L-Cystathionine + Succinate (R03260, EC 2.5.1.48). Catalysed by cystathionine gamma-synthase: EGM51_16965.
(6) From the product of step 3: L-Homoserine => O-Phospho-L-homoserine. Reaction R01771. No gene is listed for this step.
(7) O-Phospho-L-homoserine => L-Cystathionine. Reaction R13363. No gene is listed for this step.
(8) L-Cystathionine => L-Homocysteine. L-Cystathionine + H2O <=> L-Homocysteine + Ammonia + Pyruvate (R01286, EC 4.4.1.13). Catalysed by cysteine-S-conjugate beta-lyase: EGM51_11825.
(9) L-Homocysteine => L-Methionine. 5-Methyltetrahydrofolate + L-Homocysteine <=> Tetrahydrofolate + L-Methionine (R00946, EC 2.1.1.13). Catalysed by 5-methyltetrahydrofolate--homocysteine methyltransferase: metH (EGM51_10770), EGM51_11285; methionine synthase / methylenetetrahydrofolate reductase (NADH): EGM51_10775. Alternatively: 5-Methyltetrahydropteroyltri-L-glutamate + L-Homocysteine <=> Tetrahydropteroyltri-L-glutamate + L-Methionine (R04405, EC 2.1.1.14). Catalysed by 5-methyltetrahydropteroyltriglutamate--homocysteine methyltransferase: metE (EGM51_17350).

Lysine biosynthesis, DAP aminotransferase pathway, aspartate => lysine (module M00527, complete in this genome):
(1) L-Aspartate => 4-Phospho-L-aspartate. Reaction R00480 (EGM51_02470), as in step 1 of module M00017.
(2) 4-Phospho-L-aspartate => L-Aspartate 4-semialdehyde. Reaction R02291 (asd), as in step 2 of module M00017.
(3) L-Aspartate 4-semialdehyde => (2S,4S)-4-Hydroxy-2,3,4,5-tetrahydrodipicolinate. L-Aspartate 4-semialdehyde + Pyruvate <=> (2S,4S)-4-Hydroxy-2,3,4,5-tetrahydrodipicolinate + H2O (R10147, EC 4.3.3.7). Catalysed by 4-hydroxy-tetrahydrodipicolinate synthase: EGM51_11365.
(4) (2S,4S)-4-Hydroxy-2,3,4,5-tetrahydrodipicolinate => 2,3,4,5-Tetrahydrodipicolinate. 2,3,4,5-Tetrahydrodipicolinate + NAD+ + H2O <=> (2S,4S)-4-Hydroxy-2,3,4,5-tetrahydrodipicolinate + NADH + H+ (R04198, EC 1.17.1.8). Catalysed by 4-hydroxy-tetrahydrodipicolinate reductase: EGM51_11360. Alternatively: 2,3,4,5-Tetrahydrodipicolinate + NADP+ + H2O <=> (2S,4S)-4-Hydroxy-2,3,4,5-tetrahydrodipicolinate + NADPH + H+ (R04199, EC 1.17.1.8). Catalysed by 4-hydroxy-tetrahydrodipicolinate reductase: EGM51_11360.
(5) 2,3,4,5-Tetrahydrodipicolinate => LL-2,6-Diaminoheptanedioate. LL-2,6-Diaminoheptanedioate + 2-Oxoglutarate <=> 2,3,4,5-Tetrahydrodipicolinate + L-Glutamate + H2O (R07613, EC 2.6.1.83). Catalysed by LL-diaminopimelate aminotransferase: EGM51_03880.
(6) LL-2,6-Diaminoheptanedioate <=> meso-2,6-Diaminoheptanedioate (R02735, EC 5.1.1.7). Catalysed by diaminopimelate epimerase: EGM51_02340.
(7) meso-2,6-Diaminoheptanedioate => L-Lysine. meso-2,6-Diaminoheptanedioate <=> L-Lysine + CO2 (R00451, EC 4.1.1.20). Catalysed by diaminopimelate decarboxylase: EGM51_11370.

Tryptophan biosynthesis, chorismate => tryptophan (module M00023, complete in this genome):
(1) Chorismate => Anthranilate. Chorismate + Ammonia <=> Anthranilate + Pyruvate + H2O (R00985, EC 4.1.3.27). Catalysed by anthranilate synthase component I: trpE (EGM51_06990); anthranilate synthase component II: EGM51_06980. Alternatively: Chorismate + L-Glutamine <=> Anthranilate + Pyruvate + L-Glutamate (R00986, EC 4.1.3.27). Catalysed by anthranilate synthase component I: trpE; anthranilate synthase component II: EGM51_06980.
(2) Anthranilate => N-(5-Phospho-D-ribosyl)anthranilate. N-(5-Phospho-D-ribosyl)anthranilate + Diphosphate <=> Anthranilate + 5-Phospho-alpha-D-ribose 1-diphosphate (R01073, EC 2.4.2.18). Catalysed by anthranilate phosphoribosyltransferase: trpD (EGM51_10055).
(3) N-(5-Phospho-D-ribosyl)anthranilate <=> 1-(2-Carboxyphenylamino)-1-deoxy-D-ribulose 5-phosphate (R03509, EC 5.3.1.24). Catalysed by phosphoribosylanthranilate isomerase: EGM51_11680.
(4) 1-(2-Carboxyphenylamino)-1-deoxy-D-ribulose 5-phosphate => Indoleglycerol phosphate. 1-(2-Carboxyphenylamino)-1-deoxy-D-ribulose 5-phosphate <=> Indoleglycerol phosphate + CO2 + H2O (R03508, EC 4.1.1.48). Catalysed by indole-3-glycerol phosphate synthase: trpC (EGM51_15370).
(5) Indoleglycerol phosphate => L-Tryptophan. L-Serine + Indoleglycerol phosphate <=> L-Tryptophan + D-Glyceraldehyde 3-phosphate + H2O (R02722, EC 4.2.1.20). Catalysed by tryptophan synthase alpha chain: EGM51_07215; tryptophan synthase beta chain: trpB (EGM51_11665), trpB (EGM51_15770).

Glycolysis, core module involving three-carbon compounds (module M00002, complete in this genome):
(1) Glycerone phosphate <=> D-Glyceraldehyde 3-phosphate. D-Glyceraldehyde 3-phosphate <=> Glycerone phosphate (R01015, EC 5.3.1.1). Catalysed by triosephosphate isomerase (TIM): EGM51_07565.
(2) D-Glyceraldehyde 3-phosphate <=> 3-Phospho-D-glyceroyl phosphate. D-Glyceraldehyde 3-phosphate + Orthophosphate + NAD+ <=> 3-Phospho-D-glyceroyl phosphate + NADH + H+ (R01061, EC 1.2.1.12). Catalysed by glyceraldehyde 3-phosphate dehydrogenase (phosphorylating): gap (EGM51_09020).
(3) 3-Phospho-D-glyceroyl phosphate <=> 3-Phospho-D-glycerate. ATP + 3-Phospho-D-glycerate <=> ADP + 3-Phospho-D-glyceroyl phosphate (R01512, EC 2.7.2.3). Catalysed by phosphoglycerate kinase: EGM51_09000.
(4) 3-Phospho-D-glycerate <=> 2-Phospho-D-glycerate. 2-Phospho-D-glycerate <=> 3-Phospho-D-glycerate (R01518, EC 5.4.2.12). Catalysed by 2,3-bisphosphoglycerate-independent phosphoglycerate mutase: EGM51_03375, EGM51_07170; 2,3-bisphosphoglycerate-independent phosphoglycerate mutase: EGM51_17035.
(5) 2-Phospho-D-glycerate <=> Phosphoenolpyruvate. 2-Phospho-D-glycerate <=> Phosphoenolpyruvate + H2O (R00658, EC 4.2.1.11). Catalysed by enolase 1/2/3: EGM51_16420.
(6) Phosphoenolpyruvate => Pyruvate. ATP + Pyruvate <=> ADP + Phosphoenolpyruvate (R00200, EC 2.7.1.40). Catalysed by pyruvate kinase: pyk (EGM51_13570).

Ornithine biosynthesis, glutamate => ornithine (module M00028, complete in this genome):
(1) L-Glutamate => N-Acetyl-L-glutamate. Acetyl-CoA + L-Glutamate <=> CoA + N-Acetyl-L-glutamate (R00259, EC 2.3.1.1). Catalysed by glutamate N-acetyltransferase / amino-acid N-acetyltransferase: argJ (EGM51_11395); bifunctional N-acetylglutamate synthase/kinase: EGM51_13620.
(2) N-Acetyl-L-glutamate => N-Acetyl-L-glutamate 5-phosphate. ATP + N-Acetyl-L-glutamate <=> ADP + N-Acetyl-L-glutamate 5-phosphate (R02649, EC 2.7.2.8). Catalysed by acetylglutamate kinase: argB (EGM51_11390); bifunctional N-acetylglutamate synthase/kinase: EGM51_13620.
(3) N-Acetyl-L-glutamate 5-phosphate => N-Acetyl-L-glutamate 5-semialdehyde. N-Acetyl-L-glutamate 5-semialdehyde + Orthophosphate + NADP+ <=> N-Acetyl-L-glutamate 5-phosphate + NADPH + H+ (R03443, EC 1.2.1.38). Catalysed by N-acetyl-gamma-glutamyl-phosphate reductase: EGM51_04250.
(4) N-Acetyl-L-glutamate 5-semialdehyde => N-Acetylornithine. N-Acetylornithine + 2-Oxoglutarate <=> N-Acetyl-L-glutamate 5-semialdehyde + L-Glutamate (R02283, EC 2.6.1.11). Catalysed by acetylornithine/N-succinyldiaminopimelate aminotransferase: EGM51_11385.
(5) N-Acetylornithine => L-Ornithine. N-Acetylornithine + L-Glutamate <=> L-Ornithine + N-Acetyl-L-glutamate (R02282, EC 2.3.1.35). Catalysed by glutamate N-acetyltransferase / amino-acid N-acetyltransferase: argJ.

Citrate cycle, first carbon oxidation, oxaloacetate => 2-oxoglutarate (module M00010, complete in this genome):
(1) Oxaloacetate + Acetyl-CoA => Citrate. Citrate + CoA <=> Acetyl-CoA + H2O + Oxaloacetate (R00351, EC 2.3.3.1). Catalysed by citrate synthase: EGM51_05085, EGM51_13955.
(2) Citrate => Isocitrate. Citrate <=> cis-Aconitate + H2O (R01325, EC 4.2.1.3). Catalysed by aconitate hydratase 2 / 2-methylisocitrate dehydratase: acnB (EGM51_13610). Then: Isocitrate <=> cis-Aconitate + H2O (R01900, EC 4.2.1.3). Catalysed by aconitate hydratase 2 / 2-methylisocitrate dehydratase: acnB. Alternatively: Citrate <=> Isocitrate (R01324, EC 4.2.1.3). Catalysed by aconitate hydratase 2 / 2-methylisocitrate dehydratase: acnB.
(3) Isocitrate => 2-Oxoglutarate. Isocitrate + NADP+ <=> Oxalosuccinate + NADPH + H+ (R01899, EC 1.1.1.42). Catalysed by isocitrate dehydrogenase: EGM51_01575, EGM51_04225. Then: Oxalosuccinate <=> 2-Oxoglutarate + CO2 (R00268, EC 1.1.1.42). Catalysed by isocitrate dehydrogenase: EGM51_01575, EGM51_04225. Alternatively: Isocitrate + NADP+ <=> 2-Oxoglutarate + CO2 + NADPH + H+ (R00267, EC 1.1.1.42). Catalysed by isocitrate dehydrogenase: EGM51_01575, EGM51_04225.

Proline biosynthesis, glutamate => proline (module M00015, complete in this genome):
(1) L-Glutamate => L-Glutamyl 5-phosphate. ATP + L-Glutamate <=> ADP + L-Glutamyl 5-phosphate (R00239, EC 2.7.2.11). Catalysed by glutamate 5-kinase: proB (EGM51_15995).
(2) L-Glutamyl 5-phosphate => L-Glutamate 5-semialdehyde. L-Glutamate 5-semialdehyde + Orthophosphate + NADP+ <=> L-Glutamyl 5-phosphate + NADPH + H+ (R03313, EC 1.2.1.41). Catalysed by glutamate-5-semialdehyde dehydrogenase: EGM51_15990.
(3) L-Glutamate 5-semialdehyde => (S)-1-Pyrroline-5-carboxylate. L-Glutamate 5-semialdehyde <=> (S)-1-Pyrroline-5-carboxylate + H2O (R03314). Non-enzymatic.
(4) (S)-1-Pyrroline-5-carboxylate => L-Proline. L-Proline + NADP+ <=> (S)-1-Pyrroline-5-carboxylate + NADPH + H+ (R01251, EC 1.5.1.2). Catalysed by pyrroline-5-carboxylate reductase: EGM51_15275.

Arginine biosynthesis, ornithine => arginine (module M00844, complete in this genome):
(1) Carbamoyl phosphate + L-Ornithine => L-Citrulline. Carbamoyl phosphate + L-Ornithine <=> Orthophosphate + L-Citrulline (R01398, EC 2.1.3.3). Catalysed by ornithine carbamoyltransferase: argF (EGM51_02545).
(2) L-Citrulline + L-Aspartate => N-(L-Arginino)succinate. ATP + L-Citrulline + L-Aspartate <=> AMP + Diphosphate + N-(L-Arginino)succinate (R01954, EC 6.3.4.5). Catalysed by argininosuccinate synthase: EGM51_11375.
(3) N-(L-Arginino)succinate => L-Arginine + Fumarate. N-(L-Arginino)succinate <=> Fumarate + L-Arginine (R01086, EC 4.3.2.1). Catalysed by argininosuccinate lyase: argH (EGM51_17095).

Cysteine biosynthesis, serine => cysteine (module M00021, complete in this genome):
(1) L-Serine => O-Acetyl-L-serine. L-Serine + Acetyl-CoA <=> O-Acetyl-L-serine + CoA (R00586, EC 2.3.1.30). Catalysed by serine O-acetyltransferase: EGM51_10040.
(2) O-Acetyl-L-serine + Hydrogen sulfide => L-Cysteine. O-Acetyl-L-serine + Hydrogen sulfide <=> L-Cysteine + Acetate (R00897, EC 2.5.1.47). Catalysed by cysteine synthase: cysK (EGM51_03815).

Shikimate pathway, phosphoenolpyruvate + erythrose-4P => chorismate (module M00022, partly present):
(1) Phosphoenolpyruvate + D-Erythrose 4-phosphate => 2-Dehydro-3-deoxy-D-arabino-heptonate 7-phosphate. Phosphoenolpyruvate + D-Erythrose 4-phosphate + H2O <=> 2-Dehydro-3-deoxy-D-arabino-heptonate 7-phosphate + Orthophosphate (R01826, EC 2.5.1.54). Catalysed by 3-deoxy-7-phosphoheptulonate synthase: EGM51_02990.
(2) 2-Dehydro-3-deoxy-D-arabino-heptonate 7-phosphate => 3-Dehydroquinate. 2-Dehydro-3-deoxy-D-arabino-heptonate 7-phosphate <=> 3-Dehydroquinate + Orthophosphate (R03083, EC 4.2.3.4). Catalysed by 3-dehydroquinate synthase: EGM51_17600.
(3) 3-Dehydroquinate => 3-Dehydroshikimate. 3-Dehydroquinate <=> 3-Dehydroshikimate + H2O (R03084, EC 4.2.1.10). Catalysed by 3-dehydroquinate dehydratase II: aroQ (EGM51_09105).
(4) 3-Dehydroshikimate => Shikimate. Reaction R02413. No gene is listed for this step.
(5) Shikimate => Shikimate 3-phosphate. ATP + Shikimate <=> ADP + Shikimate 3-phosphate (R02412, EC 2.7.1.71). Catalysed by shikimate kinase: EGM51_05785, EGM51_08675.
(6) Shikimate 3-phosphate => 5-O-(1-Carboxyvinyl)-3-phosphoshikimate. Phosphoenolpyruvate + Shikimate 3-phosphate <=> Orthophosphate + 5-O-(1-Carboxyvinyl)-3-phosphoshikimate (R03460, EC 2.5.1.19). Catalysed by 3-phosphoshikimate 1-carboxyvinyltransferase: aroA (EGM51_05880).
(7) 5-O-(1-Carboxyvinyl)-3-phosphoshikimate => Chorismate. 5-O-(1-Carboxyvinyl)-3-phosphoshikimate <=> Chorismate + Orthophosphate (R01714, EC 4.2.3.5). Catalysed by chorismate synthase: aroC (EGM51_02420).

Histidine biosynthesis, PRPP => histidine (module M00026, partly present):
(1) 5-Phospho-alpha-D-ribose 1-diphosphate => 1-(5-Phospho-D-ribosyl)-ATP. 1-(5-Phospho-D-ribosyl)-ATP + Diphosphate <=> ATP + 5-Phospho-alpha-D-ribose 1-diphosphate (R01071, EC 2.4.2.17). Catalysed by ATP phosphoribosyltransferase: EGM51_06650.
(2) 1-(5-Phospho-D-ribosyl)-ATP => Phosphoribosyl-AMP. Reaction R04035. No gene is listed for this step.
(3) Phosphoribosyl-AMP => 5-(5-Phospho-D-ribosylaminoformimino)-1-(5-phosphoribosyl)-imidazole-4-carboxamide. Reaction R04037. No gene is listed for this step.
(4) 5-(5-Phospho-D-ribosylaminoformimino)-1-(5-phosphoribosyl)-imidazole-4-carboxamide <=> N-(5'-Phospho-D-1'-ribulosylformimino)-5-amino-1-(5''-phospho-D-ribosyl)-4-imidazolecarboxamide (R04640, EC 5.3.1.16). Catalysed by phosphoribosylformimino-5-aminoimidazole carboxamide ribotide isomerase: hisA (EGM51_12045).
(5) N-(5'-Phospho-D-1'-ribulosylformimino)-5-amino-1-(5''-phospho-D-ribosyl)-4-imidazolecarboxamide => D-erythro-1-(Imidazol-4-yl)glycerol 3-phosphate. N-(5'-Phospho-D-1'-ribulosylformimino)-5-amino-1-(5''-phospho-D-ribosyl)-4-imidazolecarboxamide + L-Glutamine <=> D-erythro-1-(Imidazol-4-yl)glycerol 3-phosphate + 1-(5'-Phosphoribosyl)-5-amino-4-imidazolecarboxamide + L-Glutamate (R04558, EC 4.3.2.10). Catalysed by imidazole glycerol-phosphate synthase subunit HisF: hisF (EGM51_07015); imidazole glycerol-phosphate synthase subunit HisH: hisH (EGM51_13890).
(6) D-erythro-1-(Imidazol-4-yl)glycerol 3-phosphate => 3-(Imidazol-4-yl)-2-oxopropyl phosphate. D-erythro-1-(Imidazol-4-yl)glycerol 3-phosphate <=> 3-(Imidazol-4-yl)-2-oxopropyl phosphate + H2O (R03457, EC 4.2.1.19). Catalysed by imidazoleglycerol-phosphate dehydratase: hisB (EGM51_13900).
(7) 3-(Imidazol-4-yl)-2-oxopropyl phosphate => L-Histidinol phosphate. L-Histidinol phosphate + 2-Oxoglutarate <=> 3-(Imidazol-4-yl)-2-oxopropyl phosphate + L-Glutamate (R03243, EC 2.6.1.9). Catalysed by histidinol-phosphate aminotransferase: hisC (EGM51_01635), EGM51_06465.
(8) L-Histidinol phosphate => L-Histidinol. Reaction R03013. No gene is listed for this step.
(9) L-Histidinol => L-Histidinal. L-Histidinol + NAD+ <=> L-Histidinal + NADH + H+ (R03012, EC 1.1.1.23). Catalysed by histidinol dehydrogenase: hisD (EGM51_01630).
(10) L-Histidinal => L-Histidine. L-Histidinal + H2O + NAD+ <=> L-Histidine + NADH + H+ (R01163, EC 1.1.1.23). Catalysed by histidinol dehydrogenase: hisD.

Phenylalanine biosynthesis, chorismate => phenylpyruvate => phenylalanine (module M00024, partly present):
(1) Chorismate <=> Prephenate (R01715, EC 5.4.99.5). Catalysed by chorismate mutase: EGM51_02750; chorismate mutase / prephenate dehydratase: pheA (EGM51_17250).
(2) Prephenate => Phenylpyruvate. Prephenate <=> Phenylpyruvate + H2O + CO2 (R01373, EC 4.2.1.51). Catalysed by chorismate mutase / prephenate dehydratase: pheA.
(3) Phenylpyruvate => L-Phenylalanine. L-Phenylalanine + 2-Oxoglutarate <=> Phenylpyruvate + L-Glutamate (R00694, EC 2.6.1.1, 2.6.1.9). Catalysed by aspartate aminotransferase: EGM51_14335; histidinol-phosphate aminotransferase: hisC, EGM51_06465.

Pentose phosphate pathway, non-oxidative phase, fructose-6P => ribose-5P (module M00007, partly present):
(1) D-Fructose 6-phosphate + D-Glyceraldehyde 3-phosphate <=> D-Erythrose 4-phosphate + D-Xylulose 5-phosphate (R01067, EC 2.2.1.1). Catalysed by transketolase: tkt (EGM51_07850).
(2) D-Erythrose 4-phosphate + D-Fructose 6-phosphate <=> Sedoheptulose 7-phosphate + D-Glyceraldehyde 3-phosphate. Reaction R08575. No gene is listed for this step.
(3) Sedoheptulose 7-phosphate + D-Glyceraldehyde 3-phosphate <=> D-Ribose 5-phosphate + D-Xylulose 5-phosphate (R01641, EC 2.2.1.1). Catalysed by transketolase: tkt.
(4) D-Xylulose 5-phosphate <=> D-Ribulose 5-phosphate. D-Ribulose 5-phosphate <=> D-Xylulose 5-phosphate (R01529, EC 5.1.3.1). Catalysed by ribulose-phosphate 3-epimerase: rpe (EGM51_17065).
(5) D-Ribulose 5-phosphate <=> D-Ribose 5-phosphate. Reaction R01056. No gene is listed for this step.

Isoleucine biosynthesis, pyruvate => 2-oxobutanoate (module M00535, partly present):
(1) Pyruvate => (R)-2-Methylmalate. Reaction R07399. No gene is listed for this step.
(2) (R)-2-Methylmalate => 2-Methylmaleate. (R)-2-Methylmalate <=> 2-Methylmaleate + H2O (R03896, EC 4.2.1.35). Catalysed by 3-isopropylmalate/(R)-2-methylmalate dehydratase large subunit: leuC (EGM51_04230); 3-isopropylmalate/(R)-2-methylmalate dehydratase small subunit: leuD (EGM51_04235).
(3) 2-Methylmaleate => D-erythro-3-Methylmalate. 2-Methylmaleate + H2O <=> D-erythro-3-Methylmalate (R03898, EC 4.2.1.35). Catalysed by 3-isopropylmalate/(R)-2-methylmalate dehydratase large subunit: leuC; 3-isopropylmalate/(R)-2-methylmalate dehydratase small subunit: leuD.
(4) D-erythro-3-Methylmalate => 2-Oxobutanoate. 2-Oxobutanoate + CO2 + NADH + H+ <=> D-erythro-3-Methylmalate + NAD+ (R00994, EC 1.1.1.85). Catalysed by 3-isopropylmalate dehydrogenase: leuB (EGM51_08820).

Serine biosynthesis, glycerate-3P => serine (module M00020, partly present):
(1) 3-Phospho-D-glycerate <=> 3-Phosphonooxypyruvate. 3-Phospho-D-glycerate + NAD+ <=> 3-Phosphonooxypyruvate + NADH + H+ (R01513, EC 1.1.1.95). Catalysed by D-3-phosphoglycerate dehydrogenase / 2-oxoglutarate reductase: EGM51_11430.
(2) 3-Phosphonooxypyruvate <=> O-Phospho-L-serine. O-Phospho-L-serine + 2-Oxoglutarate <=> 3-Phosphonooxypyruvate + L-Glutamate (R04173, EC 2.6.1.52). Catalysed by phosphoserine aminotransferase: serC (EGM51_17655).
(3) O-Phospho-L-serine => L-Serine. Reaction R00582. No gene is listed for this step.

Formaldehyde assimilation, ribulose monophosphate pathway (module M00345, partly present):
(1) D-Ribulose 5-phosphate + Formaldehyde <=> D-arabino-Hex-3-ulose 6-phosphate. Reaction R05338. No gene is listed for this step.
(2) D-arabino-Hex-3-ulose 6-phosphate <=> D-Fructose 6-phosphate. Reaction R05339. No gene is listed for this step.
(3) D-Fructose 6-phosphate <=> D-Fructose 1,6-bisphosphate. ATP + D-Fructose 6-phosphate <=> ADP + D-Fructose 1,6-bisphosphate (R00756, EC 2.7.1.11). Catalysed by 6-phosphofructokinase 1: EGM51_13735, EGM51_16775; ATP-dependent phosphofructokinase / diphosphate-dependent phosphofructokinase: EGM51_06525.
(4) D-Fructose 1,6-bisphosphate <=> D-Glyceraldehyde 3-phosphate. D-Fructose 1,6-bisphosphate <=> Glycerone phosphate + D-Glyceraldehyde 3-phosphate (R01068, EC 4.1.2.13). Catalysed by fructose-bisphosphate aldolase, class II: EGM51_06160, fbaA (EGM51_17680).

Further reactions:
* N-Succinyl-2-L-amino-6-oxoheptanedioate => N-Succinyl-LL-2,6-diaminoheptanedioate. N-Succinyl-LL-2,6-diaminoheptanedioate + 2-Oxoglutarate <=> N-Succinyl-2-L-amino-6-oxoheptanedioate + L-Glutamate (R04475, EC 2.6.1.17). Catalysed by acetylornithine/N-succinyldiaminopimelate aminotransferase: EGM51_11385.
* L-Threonine => 2-Oxobutanoate. L-Threonine <=> 2-Oxobutanoate + Ammonia (R00996, EC 4.3.1.19). Catalysed by threonine dehydratase: EGM51_13310.
* L-Methionine => S-Adenosyl-L-methionine. Orthophosphate + Diphosphate + S-Adenosyl-L-methionine <=> ATP + L-Methionine + H2O (R00177, EC 2.5.1.6). Catalysed by S-adenosylmethionine synthetase: EGM51_06055, EGM51_07195.
* L-Cystathionine => L-Cysteine. L-Cystathionine + H2O <=> L-Cysteine + Ammonia + 2-Oxobutanoate (R01001, EC 4.4.1.1). Catalysed by cystathionine gamma-lyase: EGM51_16970.
* Prephenate => 3-(4-Hydroxyphenyl)pyruvate. Prephenate + NAD+ <=> 3-(4-Hydroxyphenyl)pyruvate + CO2 + NADH + H+ (R01728, EC 1.3.1.12). Catalysed by cyclohexadieny/prephenate dehydrogenase: EGM51_05885.
* 3-(4-Hydroxyphenyl)pyruvate => L-Tyrosine. L-Tyrosine + 2-Oxoglutarate <=> 3-(4-Hydroxyphenyl)pyruvate + L-Glutamate (R00734, EC 2.6.1.1, 2.6.1.9). Catalysed by aspartate aminotransferase: EGM51_14335; histidinol-phosphate aminotransferase: hisC, EGM51_06465.
* L-Arogenate => L-Tyrosine. L-Arogenate + NAD+ <=> L-Tyrosine + CO2 + NADH + H+ (R00732, EC 1.3.1.43). Catalysed by cyclohexadieny/prephenate dehydrogenase: EGM51_05885.
* L-Arogenate => L-Phenylalanine. L-Arogenate <=> L-Phenylalanine + H2O + CO2 (R00691, EC 4.2.1.51). Catalysed by chorismate mutase / prephenate dehydratase: pheA.
* D-Ribose 5-phosphate => 5-Phospho-alpha-D-ribose 1-diphosphate. ATP + D-Ribose 5-phosphate <=> AMP + 5-Phospho-alpha-D-ribose 1-diphosphate (R01049, EC 2.7.6.1). Catalysed by ribose-phosphate pyrophosphokinase: EGM51_17115.
* L-Aspartate 4-semialdehyde => L-2,4-Diaminobutanoate. L-Glutamate + L-Aspartate 4-semialdehyde <=> 2-Oxoglutarate + L-2,4-Diaminobutanoate (R06977, EC 2.6.1.76). Catalysed by diaminobutyrate-2-oxoglutarate transaminase: ectB (EGM51_05655).
* Pyruvate => Oxaloacetate. ATP + Pyruvate + HCO3- <=> ADP + Orthophosphate + Oxaloacetate (R00344, EC 6.4.1.1). Catalysed by pyruvate carboxylase subunit B: EGM51_02325.
* 3-Methyl-2-oxobutanoic acid => alpha-Isopropylmalate. alpha-Isopropylmalate + CoA <=> Acetyl-CoA + 3-Methyl-2-oxobutanoic acid + H2O (R01213, EC 2.3.3.13). Catalysed by 2-isopropylmalate synthase: EGM51_07105, EGM51_17260.
* alpha-Isopropylmalate => (2R,3S)-3-Isopropylmalate. (2R,3S)-3-Isopropylmalate <=> alpha-Isopropylmalate (R10170, EC 4.2.1.33). Catalysed by 3-isopropylmalate/(R)-2-methylmalate dehydratase large subunit: leuC; 3-isopropylmalate/(R)-2-methylmalate dehydratase small subunit: leuD.
* (2R,3S)-3-Isopropylmalate => 4-Methyl-2-oxopentanoate. (2R,3S)-3-Isopropylmalate + NAD+ <=> 4-Methyl-2-oxopentanoate + CO2 + NADH + H+ (R10052, EC 1.1.1.85). Catalysed by 3-isopropylmalate dehydrogenase: leuB.
* L-Aspartate <=> Oxaloacetate. L-Aspartate + 2-Oxoglutarate <=> Oxaloacetate + L-Glutamate (R00355, EC 2.6.1.1). Catalysed by aspartate aminotransferase: EGM51_14335.
* L-Aspartate => L-Asparagine. ATP + L-Aspartate + L-Glutamine + H2O <=> AMP + Diphosphate + L-Asparagine + L-Glutamate (R00578, EC 6.3.5.4). Catalysed by asparagine synthase (glutamine-hydrolysing): asnB (EGM51_08370).
* L-Glutamate => L-Glutamine. ATP + L-Glutamate + Ammonia <=> ADP + Orthophosphate + L-Glutamine (R00253, EC 6.3.1.2). Catalysed by glutamine synthetase: EGM51_10875.
* L-Glutamine => L-Glutamate. 2 L-Glutamate + NADP+ <=> L-Glutamine + 2-Oxoglutarate + NADPH + H+ (R00114, EC 1.4.1.13). Catalysed by glutamate synthase (NADPH) large chain: gltB (EGM51_13415); glutamate synthase (NADPH) small chain: gltA (EGM51_13405), EGM51_13410.
* Glycine <=> L-Serine. 5,10-Methylenetetrahydrofolate + Glycine + H2O <=> Tetrahydrofolate + L-Serine (R00945, EC 2.1.2.1). Catalysed by glycine hydroxymethyltransferase: rpiB (EGM51_17435).
* L-Serine => Pyruvate. L-Serine <=> Pyruvate + Ammonia (R00220, EC 4.3.1.19). Catalysed by threonine dehydratase: EGM51_13310.
* (S)-1-Pyrroline-5-carboxylate => L-Proline. L-Proline + NAD+ <=> (S)-1-Pyrroline-5-carboxylate + NADH + H+ (R01248, EC 1.5.1.2). Catalysed by pyrroline-5-carboxylate reductase: EGM51_15275.
* O-Phospho-L-serine => L-Cysteine. O-Phospho-L-serine + Hydrogen sulfide <=> L-Cysteine + Orthophosphate (R07274, EC 2.5.1.47). Catalysed by cysteine synthase: cysK.
* L-Histidinol => L-Histidine. L-Histidinol + 2 NAD+ + H2O <=> L-Histidine + 2 NADH + 2 H+ (R01158, EC 1.1.1.23). Catalysed by histidinol dehydrogenase: hisD.
* L-Leucine <=> 4-Methyl-2-oxopentanoate. L-Leucine + 2-Oxoglutarate <=> 4-Methyl-2-oxopentanoate + L-Glutamate (R01090, EC 2.6.1.42). Catalysed by branched-chain amino acid aminotransferase: ilvE.

Modules complete in this genome:
* Lysine biosynthesis, DAP aminotransferase pathway, aspartate => lysine (M00527)
* Valine/isoleucine biosynthesis, pyruvate => valine / 2-oxobutanoate => isoleucine (M00019)
* Cysteine biosynthesis, serine => cysteine (M00021)
* Tryptophan biosynthesis, chorismate => tryptophan (M00023)
* Ornithine biosynthesis, glutamate => ornithine (M00028)
* Ectoine biosynthesis, aspartate => ectoine (M00033)
* Citrate cycle, first carbon oxidation, oxaloacetate => 2-oxoglutarate (M00010)
* Glycolysis, core module involving three-carbon compounds (M00002)
* PRPP biosynthesis, ribose-5P => PRPP (M00005)
* Proline biosynthesis, glutamate => proline (M00015)
* Methionine biosynthesis, aspartate => homoserine => methionine (M00017)
* Isoleucine biosynthesis, threonine => 2-oxobutanoate => isoleucine (M00570)
* Leucine biosynthesis, 2-oxoisovalerate => 2-oxoisocaproate (M00432)
* Arginine biosynthesis, ornithine => arginine (M00844)
